One subsystem of model_rhoda_gf2 (baliga-lab/3H11_R12_SynCom), a genome-scale metabolic model of an organism or community that the file does not name: 12 reactions and 24 genes.
The model file names no subsystems; reactions are grouped by the subsystem or pathway that their identifiers have in BiGG, VMH, KEGG or MetaCyc, so a group may be only a fragment of its pathway.

1. Octanoyl-CoA:oxygen 2-oxidoreductase, EC 1.3.3.6, 1.3.99.-, 1.3.99.13
   FAD + H+ + Octanoyl-CoA <=> FADH2 + (2E)-Octenoyl-CoA  (cytosol)
   Genes: FW510-R12_contig_1_2102 or FW510-R12_contig_1_2086 or FW510-R12_contig_1_2087 or FW510-R12_contig_1_923 or FW510-R12_contig_1_2684 or FW510-R12_contig_1_2107 or FW510-R12_contig_1_2562 or FW510-R12_contig_1_2116 or FW510-R12_contig_1_2076

2. (S)-3-Hydroxybutanoyl-CoA:NAD+ oxidoreductase, EC 1.1.1.211, 1.1.1.35
   NAD + (S)-3-Hydroxybutyryl-CoA <=> NADH + H+ + Acetoacetyl-CoA  (cytosol)
   Genes: FW510-R12_contig_1_2209 or FW510-R12_contig_1_2682 or FW510-R12_contig_1_2078 or FW510-R12_contig_1_2366 or FW510-R12_contig_1_2110 or FW510-R12_contig_1_2638 or FW510-R12_contig_1_2110 or FW510-R12_contig_1_3234 or FW510-R12_contig_1_2078 or FW510-R12_contig_1_2643 or FW510-R12_contig_1_2366

3. Acetyl-CoA:acetyl-CoA C-acetyltransferase, EC 2.3.1.9
   2 Acetyl-CoA <=> CoA + Acetoacetyl-CoA  (cytosol)
   Genes: FW510-R12_contig_1_2111 or FW510-R12_contig_1_2626 or FW510-R12_contig_1_2683 or FW510-R12_contig_1_3540 or FW510-R12_contig_1_2077 or FW510-R12_contig_1_2111 or FW510-R12_contig_1_2626 or FW510-R12_contig_1_2683 or FW510-R12_contig_1_3540 or FW510-R12_contig_1_2077

4. Lauroyl-CoA:(acceptor) 2,3-oxidoreductase, EC 1.3.3.6, 1.3.99.-, 1.3.99.13
   FAD + H+ + Lauroyl-CoA <=> FADH2 + (2E)-Dodecenoyl-CoA  (cytosol)
   Genes: FW510-R12_contig_1_2102 or FW510-R12_contig_1_2086 or FW510-R12_contig_1_2087 or FW510-R12_contig_1_923 or FW510-R12_contig_1_2684 or FW510-R12_contig_1_2107 or FW510-R12_contig_1_2562 or FW510-R12_contig_1_2116 or FW510-R12_contig_1_2076

5. Decanoyl-CoA:(acceptor) 2,3-oxidoreductase, EC 1.3.3.6, 1.3.99.-, 1.3.99.13
   FAD + H+ + Decanoyl-CoA <=> FADH2 + (2E)-Decenoyl-CoA  (cytosol)
   Genes: FW510-R12_contig_1_2102 or FW510-R12_contig_1_2086 or FW510-R12_contig_1_2087 or FW510-R12_contig_1_923 or FW510-R12_contig_1_2684 or FW510-R12_contig_1_2107 or FW510-R12_contig_1_2562 or FW510-R12_contig_1_2116 or FW510-R12_contig_1_2076

6. Glutaryl-CoA:(acceptor) 2,3-oxidoreductase (decarboxylating), EC 1.3.99.7
   FAD + H+ + Glutaryl-CoA => CO2 + Crotonyl-CoA + FADH2  (cytosol)
   Genes: FW510-R12_contig_1_1575 and (FW510-R12_contig_1_2102 or FW510-R12_contig_1_2086 or FW510-R12_contig_1_2087 or FW510-R12_contig_1_923 or FW510-R12_contig_1_2684 or FW510-R12_contig_1_2107 or FW510-R12_contig_1_2562)

7. Butanoyl-CoA:oxygen 2-oxidoreductase, EC 1.3.3.6, 1.3.8.1, 1.3.99.-
   Crotonyl-CoA + FADH2 => FAD + H+ + Butyryl-CoA  (cytosol)
   Genes: FW510-R12_contig_1_2102 or FW510-R12_contig_1_2086 or FW510-R12_contig_1_2087 or FW510-R12_contig_1_923 or FW510-R12_contig_1_2684 or FW510-R12_contig_1_2107 or FW510-R12_contig_1_2562 or FW510-R12_contig_1_1565

8. Tetradecanoyl-CoA:(acceptor) 2,3-oxidoreductase, EC 1.3.3.6, 1.3.99.-, 1.3.99.13
   FAD + H+ + Myristoyl-CoA <=> FADH2 + (2E)-Tetradecenoyl-CoA  (cytosol)
   Genes: FW510-R12_contig_1_2102 or FW510-R12_contig_1_2086 or FW510-R12_contig_1_2087 or FW510-R12_contig_1_923 or FW510-R12_contig_1_2684 or FW510-R12_contig_1_2107 or FW510-R12_contig_1_2562 or FW510-R12_contig_1_2116 or FW510-R12_contig_1_2076

9. (S)-3-Hydroxybutanoyl-CoA 3-epimerase, EC 5.1.2.3
   (S)-3-Hydroxybutyryl-CoA <=> (R)-3-Hydroxybutanoyl-CoA  (cytosol)
   Genes: FW510-R12_contig_1_2682 or FW510-R12_contig_1_2078 or FW510-R12_contig_1_2366 or FW510-R12_contig_1_2110

10. Palmitoyl-CoA:oxygen 2-oxidoreductase, EC 1.3.3.6, 1.3.8.9, 1.3.99.-
   FAD + H+ + Palmitoyl-CoA <=> FADH2 + (2E)-Hexadecenoyl-CoA  (cytosol)
   Genes: FW510-R12_contig_1_2102 or FW510-R12_contig_1_2086 or FW510-R12_contig_1_2087 or FW510-R12_contig_1_923 or FW510-R12_contig_1_2684 or FW510-R12_contig_1_2107 or FW510-R12_contig_1_2562 or FW510-R12_contig_1_2116 or FW510-R12_contig_1_2076

11. Hexanoyl-CoA:(acceptor) 2,3-oxidoreductase, EC 1.3.3.6, 1.3.8.1, 1.3.99.-
   FAD + H+ + Hexanoyl-CoA <=> FADH2 + (2E)-Hexenoyl-CoA  (cytosol)
   Genes: FW510-R12_contig_1_2102 or FW510-R12_contig_1_2086 or FW510-R12_contig_1_2087 or FW510-R12_contig_1_923 or FW510-R12_contig_1_2684 or FW510-R12_contig_1_2107 or FW510-R12_contig_1_2562 or FW510-R12_contig_1_2116 or FW510-R12_contig_1_2076

12. (S)-3-Hydroxybutanoyl-CoA hydro-lyase, EC 4.2.1.-, 4.2.1.17, 4.2.1.55
   (S)-3-Hydroxybutyryl-CoA => H2O + Crotonyl-CoA  (cytosol)
   Genes: FW510-R12_contig_1_2638 or FW510-R12_contig_1_2110 or FW510-R12_contig_1_3234 or FW510-R12_contig_1_2078 or FW510-R12_contig_1_2643 or FW510-R12_contig_1_2366

Subsystem: Fatty Acid Degradation